A KEGG organism pathway
Organism: Mycobacteroides abscessus ATCC 19977 (Prokaryotes > Bacteria > Actinomycetota > Mycobacteroides)
Derived from the reference map by orthology, which does not show that the pathway is active here.

[Reaction sequence 1]
Step 1: Cob(II)yrinate a,c diamide => Adenosyl cobyrinate a,c diamide. 2 ATP + 2 Cob(II)yrinate a,c diamide + [Reduced NADPH---hemoprotein reductase] <=> 2 Triphosphate + 2 Adenosyl cobyrinate a,c diamide + [Oxidized NADPH---hemoprotein reductase] (R12184, EC 2.5.1.17). Catalysed by cob(I)alamin adenosyltransferase: MAB_1456c; cob(I)alamin adenosyltransferase: MAB_3156c.
Step 2: Adenosyl cobyrinate a,c diamide => Adenosyl cobyrinate hexaamide. Adenosyl cobyrinate a,c diamide + 4 L-Glutamine + 4 ATP + 4 H2O <=> Adenosyl cobyrinate hexaamide + 4 L-Glutamate + 4 Orthophosphate + 4 ADP (R05225, EC 6.3.5.10). Catalysed by adenosylcobyric acid synthase: MAB_3163c.
Step 3: Adenosyl cobyrinate hexaamide => Adenosyl cobinamide. ATP + Adenosyl cobyrinate hexaamide + (R)-1-Aminopropan-2-ol <=> ADP + Orthophosphate + Adenosyl cobinamide (R07302, EC 6.3.1.10). Catalysed by adenosylcobinamide-phosphate synthase: MAB_1898.
Step 4: Adenosyl cobinamide => Adenosyl cobinamide phosphate. Adenosyl cobinamide + ATP <=> Adenosyl cobinamide phosphate + ADP (R05221, EC 2.7.1.156). Catalysed by adenosylcobinamide kinase / adenosylcobinamide-phosphate guanylyltransferase: MAB_1954c. Alternatively: Adenosyl cobinamide + GTP <=> Adenosyl cobinamide phosphate + GDP (R06558, EC 2.7.1.156). Catalysed by adenosylcobinamide kinase / adenosylcobinamide-phosphate guanylyltransferase: MAB_1954c.
* Alternative to steps 3-4: Adenosyl cobyrinate hexaamide => Adenosyl cobinamide phosphate. Adenosyl cobyrinate hexaamide + D-1-Aminopropan-2-ol O-phosphate + ATP <=> Adenosyl cobinamide phosphate + ADP + Orthophosphate (R06529, EC 6.3.1.10). Catalysed by adenosylcobinamide-phosphate synthase: MAB_1898.
Step 5: Adenosyl cobinamide phosphate => Adenosine-GDP-cobinamide. Adenosyl cobinamide phosphate + GTP <=> Adenosine-GDP-cobinamide + Diphosphate (R05222, EC 2.7.7.62). Catalysed by adenosylcobinamide kinase / adenosylcobinamide-phosphate guanylyltransferase: MAB_1954c.
Step 6: New starting compound: Dimethylbenzimidazole => N1-(5-Phospho-alpha-D-ribosyl)-5,6-dimethylbenzimidazole. Nicotinate D-ribonucleotide + Dimethylbenzimidazole <=> Nicotinate + N1-(5-Phospho-alpha-D-ribosyl)-5,6-dimethylbenzimidazole + H+ (R04148, EC 2.4.2.21). Catalysed by nicotinate-nucleotide--dimethylbenzimidazole phosphoribosyltransferase: MAB_1953c.
Step 7: N1-(5-Phospho-alpha-D-ribosyl)-5,6-dimethylbenzimidazole => alpha-Ribazole. N1-(5-Phospho-alpha-D-ribosyl)-5,6-dimethylbenzimidazole + H2O <=> alpha-Ribazole + Orthophosphate (R04594, EC 3.1.3.73). Catalysed by ribonuclease H / adenosylcobalamin/alpha-ribazole phosphatase: MAB_1905.
Step 8: Adenosine-GDP-cobinamide + alpha-Ribazole => Cobamide coenzyme. Cobamide coenzyme + GMP <=> Adenosine-GDP-cobinamide + alpha-Ribazole (R05223, EC 2.7.8.26). Catalysed by adenosylcobinamide-GDP ribazoletransferase: MAB_1952c.

[Reaction sequence 2]
Step 1: L-Glutamyl-tRNA(Glu) => (S)-4-Amino-5-oxopentanoate. L-Glutamyl-tRNA(Glu) + NADPH + H+ <=> (S)-4-Amino-5-oxopentanoate + tRNA(Glu) + NADP+ (R04109, EC 1.2.1.70). Catalysed by glutamyl-tRNA reductase: MAB_3993c.
Step 2: (S)-4-Amino-5-oxopentanoate => 5-Aminolevulinate. 5-Aminolevulinate <=> (S)-4-Amino-5-oxopentanoate (R02272, EC 5.4.3.8). Catalysed by glutamate-1-semialdehyde 2,1-aminomutase: MAB_3978c.
Step 3: 5-Aminolevulinate => Porphobilinogen. 2 5-Aminolevulinate <=> Porphobilinogen + 2 H2O (R00036, EC 4.2.1.24). Catalysed by porphobilinogen synthase: MAB_3990c.
Step 4: Porphobilinogen => Hydroxymethylbilane. 4 Porphobilinogen + H2O <=> Hydroxymethylbilane + 4 Ammonia (R00084, EC 2.5.1.61). Catalysed by hydroxymethylbilane synthase: MAB_3992c.
Step 5: Hydroxymethylbilane => Uroporphyrinogen III. Hydroxymethylbilane <=> Uroporphyrinogen III + H2O (R03165, EC 4.2.1.75). Catalysed by uroporphyrinogen-III synthase: MAB_3520c; uroporphyrinogen III methyltransferase / synthase: MAB_3991c.
Step 6: Uroporphyrinogen III => Coproporphyrinogen III. Uroporphyrinogen III <=> Coproporphyrinogen III + 4 CO2 (R03197, EC 4.1.1.37). Catalysed by uroporphyrinogen decarboxylase: MAB_2986c.
Step 7: Coproporphyrinogen III => Coproporphyrin III. Coproporphyrinogen III + 3 Oxygen <=> Coproporphyrin III + 3 Hydrogen peroxide (R04178, EC 1.3.3.15). Catalysed by protoporphyrinogen/coproporphyrinogen III oxidase: MAB_2985c.
Step 8: Coproporphyrin III => Fe-coproporphyrin III. Fe-coproporphyrin III + 2 H+ <=> Coproporphyrin III + Fe2+ (R11329, EC 4.99.1.9). Catalysed by protoporphyrin/coproporphyrin ferrochelatase: MAB_2721c.
Step 9: Fe-coproporphyrin III => Heme. Fe-coproporphyrin III + 2 Hydrogen peroxide <=> Heme + 2 CO2 + 4 H2O (R11522, EC 1.3.98.5). Catalysed by hydrogen peroxide-dependent heme synthase: MAB_2984c.

[Reaction sequence 3]
Step 1: L-Glutamyl-tRNA(Glu) => (S)-4-Amino-5-oxopentanoate. Reaction R04109 (MAB_3993c), as in step 1 of reaction sequence 2.
Step 2: (S)-4-Amino-5-oxopentanoate => 5-Aminolevulinate. Reaction R02272 (MAB_3978c), as in step 2 of reaction sequence 2.
Step 3: 5-Aminolevulinate => Porphobilinogen. Reaction R00036 (MAB_3990c), as in step 3 of reaction sequence 2.
Step 4: Porphobilinogen => Hydroxymethylbilane. Reaction R00084 (MAB_3992c), as in step 4 of reaction sequence 2.
Step 5: Hydroxymethylbilane => Uroporphyrinogen III. Reaction R03165 (MAB_3520c, MAB_3991c), as in step 5 of reaction sequence 2.
Step 6: Uroporphyrinogen III => Precorrin 2. 2 S-Adenosyl-L-methionine + Uroporphyrinogen III <=> 2 S-Adenosyl-L-homocysteine + Precorrin 2 (R03194, EC 2.1.1.107). Catalysed by uroporphyrin-III C-methyltransferase / precorrin-2 dehydrogenase / sirohydrochlorin ferrochelatase: MAB_3143c; uroporphyrinogen III methyltransferase / synthase: MAB_3991c.
Step 7: Precorrin 2 => Sirohydrochlorin. Precorrin 2 + NAD+ <=> Sirohydrochlorin + NADH + H+ (R03947, EC 1.3.1.76). Catalysed by uroporphyrin-III C-methyltransferase / precorrin-2 dehydrogenase / sirohydrochlorin ferrochelatase: MAB_3143c.
Step 8: Sirohydrochlorin => Siroheme. Siroheme + 2 H+ <=> Fe2+ + Sirohydrochlorin (R02864, EC 4.99.1.4). Catalysed by uroporphyrin-III C-methyltransferase / precorrin-2 dehydrogenase / sirohydrochlorin ferrochelatase: MAB_3143c.

[Reaction sequence 4]
Step 1: Uroporphyrinogen III => Precorrin 2. Reaction R03194 (MAB_3143c, MAB_3991c), as in step 6 of reaction sequence 3.
Step 2: Precorrin 2 => Precorrin 3A. S-Adenosyl-L-methionine + Precorrin 2 <=> S-Adenosyl-L-homocysteine + Precorrin 3A + H+ (R03948, EC 2.1.1.130). Catalysed by precorrin-2 C20-methyltransferase / precorrin-3B C17-methyltransferase: MAB_2198c.
Step 3: Precorrin 3A => Precorrin 3B. Precorrin 3A + Oxygen + NADH + H+ <=> Precorrin 3B + NAD+ + H2O (R05217, EC 1.14.13.83). Catalysed by precorrin-3B synthase: MAB_2200c.
Step 4: Precorrin 3B => Precorrin 4. S-Adenosyl-L-methionine + Precorrin 3B <=> S-Adenosyl-L-homocysteine + Precorrin 4 (R05180, EC 2.1.1.131). Catalysed by precorrin-2 C20-methyltransferase / precorrin-3B C17-methyltransferase: MAB_2198c.
Step 5: Precorrin 4 => Precorrin 5. S-Adenosyl-L-methionine + Precorrin 4 <=> S-Adenosyl-L-homocysteine + Precorrin 5 (R05181, EC 2.1.1.133). Catalysed by precorrin-4/cobalt-precorrin-4 C11-methyltransferase: MAB_2196.
Step 6: Precorrin 5 => Precorrin 6X. Precorrin 6X + Acetate + S-Adenosyl-L-homocysteine <=> Precorrin 5 + S-Adenosyl-L-methionine + H2O (R05219, EC 2.1.1.152). Catalysed by precorrin-6A synthase: MAB_1037.
Step 7: Precorrin 6X => Precorrin 6Y. Precorrin 6Y + NADP+ <=> Precorrin 6X + NADPH + H+ (R05150, EC 1.3.1.54). Catalysed by precorrin-6A/cobalt-precorrin-6A reductase: MAB_2197.
Step 8: Precorrin 6Y => Precorrin 8X. 2 S-Adenosyl-L-methionine + Precorrin 6Y <=> 2 S-Adenosyl-L-homocysteine + Precorrin 8X + CO2 (R05149, EC 2.1.1.132). Catalysed by precorrin-6B C5,15-methyltransferase / cobalt-precorrin-6B C5,C15-methyltransferase: MAB_2195.
Step 9: Precorrin 8X <=> Hydrogenobyrinate (R05177, EC 5.4.99.61). Catalysed by precorrin-8X/cobalt-precorrin-8 methylmutase: MAB_2199c.
Step 10: Hydrogenobyrinate => Hydrogenobyrinate a,c diamide. Hydrogenobyrinate + 2 L-Glutamine + 2 ATP + 2 H2O <=> Hydrogenobyrinate a,c diamide + 2 Orthophosphate + 2 L-Glutamate + 2 ADP (R05224, EC 6.3.5.9). Catalysed by cobyrinic acid a,c-diamide synthase: MAB_3155c.
Step 11: Hydrogenobyrinate a,c diamide => Cob(II)yrinate a,c diamide. Hydrogenobyrinate a,c diamide + Cobalt ion + ATP + H2O <=> Cob(II)yrinate a,c diamide + Orthophosphate + ADP + H+ (R05227, EC 6.6.1.2). Catalysed by cobaltochelatase CobN: MAB_2201.

[Reaction sequence 5 (genes listed for only part of it)]
Step 1: L-Glutamate => L-Glutamyl-tRNA(Glu). tRNA(Glu) + L-Glutamate + ATP <=> L-Glutamyl-tRNA(Glu) + Diphosphate + AMP (R05578, EC 6.1.1.17). Catalysed by glutamyl-tRNA synthetase: MAB_0278c, MAB_3298c.
Step 2: L-Glutamyl-tRNA(Glu) => (S)-4-Amino-5-oxopentanoate. Reaction R04109 (MAB_3993c), as in step 1 of reaction sequence 2.
Step 3: (S)-4-Amino-5-oxopentanoate => 5-Aminolevulinate. Reaction R02272 (MAB_3978c), as in step 2 of reaction sequence 2.
Step 4: 5-Aminolevulinate => Porphobilinogen. Reaction R00036 (MAB_3990c), as in step 3 of reaction sequence 2.
Step 5: Porphobilinogen => Hydroxymethylbilane. Reaction R00084 (MAB_3992c), as in step 4 of reaction sequence 2.
Step 6: Hydroxymethylbilane => Uroporphyrinogen III. Reaction R03165 (MAB_3520c, MAB_3991c), as in step 5 of reaction sequence 2.
Step 7: Uroporphyrinogen III => Coproporphyrinogen III. Reaction R03197 (MAB_2986c), as in step 6 of reaction sequence 2.
Step 8: Coproporphyrinogen III => Protoporphyrinogen IX. Reaction R03220 or R06895. No gene is listed for this step.
Step 9: Protoporphyrinogen IX => Protoporphyrin. Protoporphyrinogen IX + 3 Oxygen <=> Protoporphyrin + 3 Hydrogen peroxide (R03222, EC 1.3.3.4). Catalysed by protoporphyrinogen/coproporphyrinogen III oxidase: MAB_2985c.
Step 10: Protoporphyrin => Heme. Protoporphyrin + Fe2+ <=> Heme + 2 H+ (R00310, EC 4.98.1.1). Catalysed by protoporphyrin/coproporphyrin ferrochelatase: MAB_2721c.

[Further reactions]
* Cobalt-sirohydrochlorin => Cobalt-factor III. Cobalt-sirohydrochlorin + S-Adenosyl-L-methionine <=> Cobalt-factor III + S-Adenosyl-L-homocysteine (R05808, EC 2.1.1.151). Catalysed by precorrin-2 C20-methyltransferase / precorrin-3B C17-methyltransferase: MAB_2198c.
* Cobalt-precorrin 4 => Cobalt-precorrin 5A. Cobalt-precorrin 4 + S-Adenosyl-L-methionine <=> Cobalt-precorrin 5A + S-Adenosyl-L-homocysteine (R05810, EC 2.1.1.271). Catalysed by precorrin-4/cobalt-precorrin-4 C11-methyltransferase: MAB_2196.
* Cobalt-precorrin 6 => Cobalt-dihydro-precorrin 6. Cobalt-precorrin 6 + NADH + H+ <=> Cobalt-dihydro-precorrin 6 + NAD+ (R05812, EC 1.3.1.106). Catalysed by precorrin-6A/cobalt-precorrin-6A reductase: MAB_2197.
* Cobalt-dihydro-precorrin 6 => Cobalt-precorrin 7. Cobalt-dihydro-precorrin 6 + S-Adenosyl-L-methionine <=> Cobalt-precorrin 7 + S-Adenosyl-L-homocysteine + CO2 (R07774, EC 2.1.1.196). Catalysed by precorrin-6B C5,15-methyltransferase / cobalt-precorrin-6B C5,C15-methyltransferase: MAB_2195.
* Cobalt-precorrin 7 => Cobalt-precorrin 8. Cobalt-precorrin 7 + S-Adenosyl-L-methionine <=> Cobalt-precorrin 8 + S-Adenosyl-L-homocysteine (R07775, EC 2.1.1.289). Catalysed by precorrin-6B C5,15-methyltransferase / cobalt-precorrin-6B C5,C15-methyltransferase: MAB_2195.
* Cobalt-precorrin 8 <=> Cobyrinate (R05814, EC 5.4.99.60). Catalysed by precorrin-8X/cobalt-precorrin-8 methylmutase: MAB_2199c.
* Cobyrinate => Cob(II)yrinate a,c diamide. Cobyrinate + 2 L-Glutamine + 2 ATP + 2 H2O <=> Cob(II)yrinate a,c diamide + 2 L-Glutamate + 2 ADP + 2 Orthophosphate (R05815, EC 6.3.5.11). Catalysed by cobyrinic acid a,c-diamide synthase: MAB_3155c.
* Cob(I)yrinate a,c diamide => Adenosyl cobyrinate a,c diamide. Cob(I)yrinate a,c diamide + ATP <=> Adenosyl cobyrinate a,c diamide + Triphosphate (R05220, EC 2.5.1.17). Catalysed by cob(I)alamin adenosyltransferase: MAB_1456c; cob(I)alamin adenosyltransferase: MAB_3156c.
* Uroporphyrinogen I => Coproporphyrinogen I. Uroporphyrinogen I <=> Coproporphyrinogen I + 4 CO2 (R04972, EC 4.1.1.37). Catalysed by uroporphyrinogen decarboxylase: MAB_2986c.
* Protoporphyrin => Magnesium protoporphyrin. ATP + Protoporphyrin + Magnesium cation + H2O <=> ADP + Orthophosphate + Magnesium protoporphyrin + 2 H+ (R03877, EC 6.6.1.1). Catalysed by magnesium chelatase subunit D: MAB_3157c.
* Fe2+ => Fe3+. Oxygen + 4 Fe2+ + 4 H+ <=> 4 Fe3+ + 2 H2O (R00078, EC 1.16.3.1). Catalysed by bacterioferritin B: MAB_0126c, MAB_0127c; multicopper oxidase: MAB_1271c, MAB_0463c.
* Biliverdin => Bilirubin. Bilirubin + Oxidised coenzyme F420-(gamma-Glu)n <=> Biliverdin + Reduced coenzyme F420-(gamma-Glu)n (R12481, EC 1.3.98.-). Catalysed by F420H(2)-dependent biliverdin reductase: MAB_2193c.
* Heme => Heme O. Heme + H2O + trans,trans-Farnesyl diphosphate <=> Heme O + Diphosphate (R07411, EC 2.5.1.141). Catalysed by heme o synthase: MAB_2758c.
* Heme O => Heme A. Heme O + H2O + 2 Acceptor <=> Heme A + 2 Reduced acceptor (R07412, EC 1.17.99.9). Catalysed by heme a synthase: MAB_2754.
* Heme => Biliverdin + Fe2+. Heme + 6 Reduced ferredoxin + 3 Oxygen + 6 H+ <=> Biliverdin + Fe2+ + CO + 6 Oxidized ferredoxin + 3 H2O (R11579, EC 1.14.15.20). Catalysed by heme oxygenase (biliverdin-producing, ferredoxin): MAB_4773.
* Heme => Biliverdin-IX-delta + Fe2+. Heme + 3 Reduced acceptor + 3 Oxygen <=> Biliverdin-IX-delta + CO + Fe2+ + 3 Acceptor + 3 H2O (R11816, EC 1.14.99.58). Catalysed by heme oxygenase (biliverdin-IX-beta and delta-forming): MAB_1906.
* Heme => Biliverdin-IX-beta + Fe2+. Heme + 3 Reduced acceptor + 3 Oxygen <=> Biliverdin-IX-beta + CO + Fe2+ + 3 Acceptor + 3 H2O (R11817, EC 1.14.99.58). Catalysed by heme oxygenase (biliverdin-IX-beta and delta-forming): MAB_1906.
* Cob(I)alamin => Cobamide coenzyme. ATP + Cob(I)alamin <=> Triphosphate + Cobamide coenzyme (R01492, EC 2.5.1.17). Catalysed by cob(I)alamin adenosyltransferase: MAB_1456c; cob(I)alamin adenosyltransferase: MAB_3156c.
* Cobinamide => Adenosyl cobinamide. ATP + Cobinamide <=> Triphosphate + Adenosyl cobinamide (R07268, EC 2.5.1.17). Catalysed by cob(I)alamin adenosyltransferase: MAB_1456c; cob(I)alamin adenosyltransferase: MAB_3156c.

[Compounds on the reference map, across all species]
L-Glutamate; Heme; Glycine; L-Threonine; Cobamide coenzyme; 5-Aminolevulinate; Bilirubin; Biliverdin; Cytochrome c; Cob(II)alamin; Siroheme; Cob(I)alamin; Porphobilinogen; Aquacob(III)alamin; Hydroxymethylbilane; Uroporphyrinogen III; Protoporphyrinogen IX; Hemoglobin; Chlorophyllide; Protoporphyrin; Precorrin 2; Uroporphyrin III; 4,5-Dioxopentanoate; Cyanocobalamin; Protochlorophyllide; L-Glutamyl-tRNA(Glu); Transferrin[Fe(II)]2; Dimethylbenzimidazole; Transferrin[Fe(III)]2; (R)-1-Aminopropan-2-ol; Coproporphyrinogen III; Aminoimidazole ribotide; Magnesium protoporphyrin; (S)-4-Amino-5-oxopentanoate; D-1-Aminopropan-2-ol O-phosphate; Magnesium protoporphyrin monomethyl ester; N1-(5-Phospho-alpha-D-ribosyl)-5,6-dimethylbenzimidazole; Chlorophyll a; Chlorophyll b; Uroporphyrinogen I; Uroporphyrin I; Coproporphyrinogen I; Coproporphyrin I; Coproporphyrin III; Precorrin 3A; Cobyrinate; Cobinamide; alpha-Ribazole; Coenzyme F430; Sirohydrochlorin; Apoferritin; Apotransferrin; Oxyhemoglobin; Myoglobin; Cytochrome a; Catalase; Peroxidase; (3Z)-Phycocyanobilin; Bilirubin beta-diglucuronide; L-Urobilinogen; I-Urobilinogen; D-Urobilinogen; L-Urobilin; Urobilin; D-Urobilin; Pheophytin a; Bacteriopheophytin; (3Z)-Phycoerythrobilin; (3Z)-Phytochromobilin; Precorrin 6Y; Precorrin 6X; Hydrogenobyrinate; Precorrin 3B; Precorrin 4; Precorrin 8X; Precorrin 5; Hydrogenobyrinate a,c diamide; Cob(II)yrinate a,c diamide; Cob(I)yrinate a,c diamide; Adenosyl cobyrinate a,c diamide; Adenosyl cobyrinate hexaamide; Adenosyl cobinamide; Adenosyl cobinamide phosphate; Adenosine-GDP-cobinamide; Bacteriochlorophyll a; Bacteriochlorophyll b; Cobalt-sirohydrochlorin; Cobalt-precorrin 4; Cobalt-precorrin 6; Cobalt-dihydro-precorrin 6; Cobalt-precorrin 8; 15,16-Dihydrobiliverdin; 13(1)-Hydroxy-magnesium-protoporphyrin IX 13-monomethyl ester; 13(1)-Oxo-magnesium-protoporphyrin IX 13-monomethyl ester; Divinylprotochlorophyllide; Divinyl chlorophyllide a; Divinylchlorophyll a; Zn-Bacteriochlorophyll a; L-Threonine O-3-phosphate; Fe2+; Fe3+; Heme A; Heme O; Cobalt-precorrin 5A; Cobalt-precorrin 5B; Cobalt-precorrin 7; 7(1)-Hydroxychlorophyllide a; Chlorophyllide b; Cobalt-factor III; Pheophorbide a; Red chlorophyll catabolite; Pyropheophorbide a; Primary fluorescent chlorophyll catabolite; 7(1)-Hydroxychlorophyll a; 3-Vinylbacteriochlorophyllide a; 3-Hydroxyethylbacteriochlorophyllide a; 3-Hydroxyethylchlorophyllide a; Bacteriochlorophyllide a; Bacteriochlorophyllide b; 8-Ethyl-12-methyl-3-vinylbacteriochlorophyllide d; Bacteriochlorophyllide d; Bacteriochlorophyllide c; Bacteriochlorophyll d; Bacteriochlorophyll c; Ferritin; 5-Oxo-delta-bilirubin; Geranylgeranyl bacteriochlorophyllide a; Fe-coproporphyrin III; 8,12-Diethyl-3-vinylbacteriochlorophyllide d; 12-Ethyl-8-propyl-3-vinylbacteriochlorophyllide d; 12-Ethyl-8-isobutyl-3-vinylbacteriochlorophyllide d; 8-Ethyl-12-methylbacteriochlorophyllide d; 8,12-Diethylbacteriochlorophyllide d; 12-Ethyl-8-propylbacteriochlorophyllide d; 12-Ethyl-8-isobutylbacteriochlorophyllide d; Geranylgeranyl bacteriochlorophyllide b; Nickel-sirohydrochlorin; Nickel-sirohydrochlorin a,c-diamide; 15,17(3)-Seco-F430-17(3)-acid; Bacteriochlorophyllide e; Biliverdin-IX-delta; Biliverdin-IX-beta; 5-Hydroxybenzimidazole; 12,18-Didecarboxysiroheme; Dihydro-heme d1; Heme d1; 5-Methoxybenzimidazole; 5-Methoxy-6-methylbenzimidazole

The pathway described above: Porphyrin metabolism - Mycobacteroides abscessus ATCC 19977
KEGG pathway mab00860
Class: Metabolism > Metabolism of cofactors and vitamins

Porphyrins are a group of chemical compounds with the backbone ring structure consisting of four linked pyrrole units. Metal complexes of porphyrins, as well as those of corrinoids with the one-carbon shorter ring structure, play important biological roles. They include iron-containing heme, magnesium-containing chlorophyll, nickel-containing coenzyme F430 and cobalt-containing cobamide (such as vitamin B12 coenzyme) as shown in this map.

[Modules complete in this genome]
* Cobalamin biosynthesis, cobyrinate a,c-diamide => cobalamin (M00122)
* Siroheme biosynthesis, glutamyl-tRNA => siroheme (M00846)
* Heme biosynthesis, bacteria, glutamyl-tRNA => coproporphyrin III => heme (M00926)

[Related pathways]
* Purine metabolism; Alanine, aspartate and glutamate metabolism; Glycine, serine and threonine metabolism; Riboflavin metabolism
